A KEGG organism pathway
Organism: Ketogulonicigenium vulgare Y25 (Prokaryotes > Bacteria > Alphaproteobacteria > Ketogulonicigenium)
Genes are placed on KEGG's reference pathway by orthology. The organism may not use every step.

[Reactions]
  Catechol => 2-Hydroxymuconate semialdehyde. Catechol + Oxygen <=> 2-Hydroxymuconate semialdehyde (R00816, EC 1.13.11.2). Catalysed by catechol 2,3-dioxygenase: EIO_0883, EIO_2354.
  4-Methylcatechol => 2-Hydroxy-5-methyl-cis,cis-muconic semialdehyde. 4-Methylcatechol + Oxygen <=> 2-Hydroxy-5-methyl-cis,cis-muconic semialdehyde (R05295, EC 1.13.11.2). Catalysed by catechol 2,3-dioxygenase: EIO_0883, EIO_2354.
  trans-Cinnamate => cis-3-(3-Carboxyethenyl)-3,5-cyclohexadiene-1,2-diol. trans-Cinnamate + Oxygen + NADH + H+ <=> cis-3-(3-Carboxyethenyl)-3,5-cyclohexadiene-1,2-diol + NAD+ (R06783, EC 1.14.12.19). Catalysed by 3-phenylpropionate/trans-cinnamate dioxygenase ferredoxin reductase component: EIO_0493.
  3,4-Dihydroxybenzoate => 3-Carboxy-cis,cis-muconate. 3,4-Dihydroxybenzoate + Oxygen <=> 3-Carboxy-cis,cis-muconate (R01631, EC 1.13.11.3). Catalysed by protocatechuate 3,4-dioxygenase, alpha subunit: EIO_3172; protocatechuate 3,4-dioxygenase, beta subunit: pcaH (EIO_3173).
  3-Carboxy-cis,cis-muconate => 2-Carboxy-2,5-dihydro-5-oxofuran-2-acetate. 2-Carboxy-2,5-dihydro-5-oxofuran-2-acetate <=> 3-Carboxy-cis,cis-muconate (R03307, EC 5.5.1.2). Catalysed by 3-carboxy-cis,cis-muconate cycloisomerase: pcaB (EIO_3170).
  2-Carboxy-2,5-dihydro-5-oxofuran-2-acetate => 2-Oxo-2,3-dihydrofuran-5-acetate. 2-Carboxy-2,5-dihydro-5-oxofuran-2-acetate <=> 2-Oxo-2,3-dihydrofuran-5-acetate + CO2 (R03470, EC 4.1.1.44). Catalysed by 4-carboxymuconolactone decarboxylase: EIO_3174.
  4-Hydroxybenzoate => 3,4-Dihydroxybenzoate. 4-Hydroxybenzoate + Oxygen + NADPH + H+ <=> 3,4-Dihydroxybenzoate + NADP+ + H2O (R01298, EC 1.14.13.2). Catalysed by p-hydroxybenzoate 3-monooxygenase: EIO_3167.
  2,3-Dihydroxytoluene => 2-Hydroxy-6-keto-2,4-heptadienoate. 2,3-Dihydroxytoluene + Oxygen <=> 2-Hydroxy-6-keto-2,4-heptadienoate (R04089, EC 1.13.11.2). Catalysed by catechol 2,3-dioxygenase: EIO_0883, EIO_2354.
  3-Vinylcatechol => 2-Hydroxy-6-oxoocta-2,4,7-trienoate. 3-Vinylcatechol + Oxygen <=> 2-Hydroxy-6-oxoocta-2,4,7-trienoate (R05404, EC 1.13.11.2). Catalysed by catechol 2,3-dioxygenase: EIO_0883, EIO_2354.
  Phenylpropanoate => cis-3-(Carboxy-ethyl)-3,5-cyclo-hexadiene-1,2-diol. Phenylpropanoate + Oxygen + NADH + H+ <=> cis-3-(Carboxy-ethyl)-3,5-cyclo-hexadiene-1,2-diol + NAD+ (R06782, EC 1.14.12.19). Catalysed by 3-phenylpropionate/trans-cinnamate dioxygenase ferredoxin reductase component: EIO_0493.
  1-Hydroxymethylnaphthalene => 1-Naphthaldehyde. 1-Hydroxymethylnaphthalene + NAD+ <=> 1-Naphthaldehyde + NADH + H+ (R06917, EC 1.1.1.1). Catalysed by S-(hydroxymethyl)glutathione dehydrogenase / alcohol dehydrogenase: adhC (EIO_0283).
  (2-Naphthyl)methanol => 2-Naphthaldehyde. (2-Naphthyl)methanol + NAD+ <=> 2-Naphthaldehyde + NADH + H+ (R06927, EC 1.1.1.1). Catalysed by S-(hydroxymethyl)glutathione dehydrogenase / alcohol dehydrogenase: adhC.

Name of this pathway: Degradation of aromatic compounds - Ketogulonicigenium vulgare Y25
KEGG pathway kvu01220
Class: Pathway map
